Purine metabolism in Lactiplantibacillus plantarum
Subsystem of Lactobacillus plantarum strain TMW 1.708 (Tjmoutinho/Lactobacillus), a genome-scale metabolic model of Lactiplantibacillus plantarum. It holds 46 reactions and 40 genes.
The model file names no subsystems; reactions are grouped by the subsystem or pathway that their identifiers have in BiGG, VMH, KEGG or MetaCyc, so a group may be only a fragment of its pathway.

- H2O + ATP -> ADP + Phosphate + H+ in the cytosol. ATP phosphohydrolase (protein-secreting) (EC 3.6.1.15, 3.6.1.3, 3.6.1.5), encoded by 1590_._471_._peg_._357 or 1590_._471_._peg_._784.
- ATP + APS <-> ADP + 3-phosphoadenylylsulfate + H+ in the cytosol. ATP:adenylylsulfate 3'-phosphotransferase (EC 2.7.1.25), encoded by 1590_._471_._peg_._1153.
- H2O + Guanosine 3',5'-bis(diphosphate) -> PPi + GDP in the cytosol. guanosine-3',5'-bis(diphosphate) 3'-diphosphohydrolase (EC 3.1.7.2), encoded by 1590_._471_._peg_._1661.
- ATP + AMP + H+ <-> 2 ADP in the cytosol. ATP:AMP phosphotransferase (EC 2.7.4.3), encoded by 1590_._471_._peg_._922.
- GTP + trdrd -> H2O + dGTP + trdox in the cytosol. 2'-Deoxyguanosine 5'-triphosphate:oxydized-thioredoxin 2'-oxidoreductase (EC 1.17.4.2), encoded by 1590_._471_._peg_._2454.
- ATP + dGDP <-> ADP + dGTP in the cytosol. ATP:dGDP phosphotransferase (EC 2.7.4.6), encoded by 1590_._471_._peg_._210.
- ATP + Deoxyguanosine <-> ADP + H+ + dGMP in the cytosol. ATP:deoxyguanosine 5'-phosphotransferase (EC 2.7.1.113), encoded by ((1590_._471_._peg_._1120 or 1590_._471_._peg_._887) and (1590_._471_._peg_._1120 or 1590_._471_._peg_._887)) or (1590_._471_._peg_._1120 or 1590_._471_._peg_._887).
- ATP + H+ + dGMP <-> ADP + dGDP in the cytosol. ATP:(d)GMP phosphotransferase (EC 2.7.4.12, 2.7.4.8), encoded by 1590_._471_._peg_._1331 or 1590_._471_._peg_._1331.
- H2O + Adenosine <-> D-Ribose + Adenine in the cytosol. Adenosine ribohydrolase (EC 3.2.2.1, 3.2.2.7, 3.2.2.8), encoded by 1590_._471_._peg_._2178 or 1590_._471_._peg_._3098.
- H2O + Xanthosine <-> D-Ribose + XAN in the cytosol. Xanthosine ribohydrolase (EC 3.2.2.1, 3.2.2.8), encoded by 1590_._471_._peg_._2178.
- H2O + Inosine <-> D-Ribose + HYXN in the cytosol. Inosine ribohydrolase (EC 3.2.2.1, 3.2.2.2, 3.2.2.8), encoded by 1590_._471_._peg_._2178.
- H2O + Guanosine <-> D-Ribose + Guanine in the cytosol. Guanosine ribohydrolase (EC 3.2.2.1, 3.2.2.8), encoded by 1590_._471_._peg_._2178.
- PRPP + Guanine -> PPi + H+ + GMP in the cytosol. GMP:diphosphate 5-phospho-alpha-D-ribosyltransferase (EC 2.4.2.22, 2.4.2.7, 2.4.2.8), encoded by 1590_._471_._peg_._448.
- NADPH + 2 H+ + GMP -> NADP + NH3 + IMP in the cytosol. inosine-5'-phosphate:NADP+ oxidoreductase (aminating) (EC 1.6.6.8, 1.7.1.7), encoded by 1590_._471_._peg_._2744.
- GTP + L-Aspartate + IMP -> Phosphate + GDP + 2 H+ + Adenylosuccinate in the cytosol. IMP:L-aspartate ligase (GDP-forming) (EC 6.3.4.4), encoded by 1590_._471_._peg_._2743.
- Adenylosuccinate <-> AMP + Fumarate in the cytosol. N6-(1,2-dicarboxyethyl)AMP AMP-lyase (fumarate-forming) (EC 4.3.2.2), encoded by 1590_._471_._peg_._2742 or 1590_._471_._peg_._2742.
- SAICAR <-> H+ + Fumarate + AICAR in the cytosol. 1-(5'-Phosphoribosyl)-5-amino-4-(N-succinocarboxamide)-imidazole AMP-lyase (EC 4.3.2.2), encoded by 1590_._471_._peg_._2742 or 1590_._471_._peg_._2742.
- 10-Formyltetrahydrofolate + AICAR <-> Tetrahydrofolate + FAICAR in the cytosol. 10-Formyltetrahydrofolate:5'-phosphoribosyl-5-amino-4-imidazolecarboxamide formyltransferase (EC 2.1.2.3), encoded by 1590_._471_._peg_._2276 and 1590_._471_._peg_._2276.
- 10-Formyltetrahydrofolate + GAR <-> H+ + Tetrahydrofolate + N-Formyl-GAR in the cytosol. 10-Formyltetrahydrofolate:5'-phosphoribosylglycinamide formyltransferase (EC 2.1.2.2), encoded by 1590_._471_._peg_._2277 or 1590_._471_._peg_._2277.
- H2O + ATP + L-Glutamine + N-Formyl-GAR -> ADP + Phosphate + L-Glutamate + H+ + 5'-Phosphoribosylformylglycinamidine in the cytosol. 5'-Phosphoribosylformylglycinamide:L-glutamine amido-ligase (ADP-forming) (EC 6.3.5.3), encoded by 1590_._471_._peg_._2280 and 1590_._471_._peg_._2281 and 1590_._471_._peg_._2282.
- ATP + 5'-Phosphoribosylformylglycinamidine <-> ADP + Phosphate + H+ + AIR in the cytosol. 2-(Formamido)-N1-(5-phosphoribosyl)acetamidine cyclo-ligase (ADP-forming) (EC 6.3.3.1), encoded by 1590_._471_._peg_._2278 or 1590_._471_._peg_._2278.
- H2O + IMP <-> FAICAR in the cytosol. IMP 1,2-hydrolase (decyclizing) (EC 2.1.2.3, 3.5.4.10), encoded by 1590_._471_._peg_._2276 and 1590_._471_._peg_._2276.
- H2O + NAD + IMP <-> NADH + H+ + XMP in the cytosol. IMP:NAD+ oxidoreductase (EC 1.1.1.205), encoded by 1590_._471_._peg_._2685.
- ATP + H+ + GMP <-> ADP + GDP in the cytosol. ATP:GMP phosphotransferase (EC 2.7.4.8), encoded by 1590_._471_._peg_._1331 or 1590_._471_._peg_._1331.
- PRPP + HYXN -> PPi + H+ + IMP in the cytosol. IMP:diphosphate phospho-D-ribosyltransferase (EC 2.4.2.8), encoded by 1590_._471_._peg_._448.
- PRPP + XAN -> PPi + H+ + XMP in the cytosol. XMP:pyrophosphate phosphoribosyltransferase (EC 2.4.2.22, 2.4.2.8), encoded by 1590_._471_._peg_._448 or 1590_._471_._peg_._1000.
- H2O + H+ + Adenine -> NH3 + HYXN in the cytosol. Adenine aminohydrolase (EC 3.5.4.2), encoded by 1590_._471_._peg_._2793.
- PRPP + Adenine -> PPi + AMP + H+ in the cytosol. AMP:diphosphate phospho-D-ribosyltransferase (EC 2.4.2.7, 2.4.2.8), encoded by 1590_._471_._peg_._1084 or 1590_._471_._peg_._1787.
- H2O + L-Glutamine + PRPP -> PPi + L-Glutamate + H+ + 5-Phosphoribosylamine in the cytosol. 5-phosphoribosylamine:diphosphate phospho-alpha-D-ribosyltransferase (glutamate-amidating) (EC 2.4.2.14), encoded by 1590_._471_._peg_._2279 or 1590_._471_._peg_._1367.
- ATP + Glycine + 5-Phosphoribosylamine -> ADP + Phosphate + H+ + GAR in the cytosol. 5-Phospho-D-ribosylamine:glycine ligase (ADP-forming) (EC 6.3.4.13), encoded by 1590_._471_._peg_._2275.
- ATP + GDP <-> ADP + GTP in the cytosol. ATP:GDP phosphotransferase (EC 2.7.4.6), encoded by 1590_._471_._peg_._210.
- ATP + L-Aspartate + 5'-Phosphoribosyl-4-carboxy-5-aminoimidazole -> ADP + Phosphate + H+ + SAICAR in the cytosol. 1-(5-Phosphoribosyl)-5-amino-4-carboxyimidazole:L-aspartate ligase (ADP-forming) (EC 6.3.2.6), encoded by 1590_._471_._peg_._2283 or 1590_._471_._peg_._2278.
- ATP + IDP <-> ADP + ITP in the cytosol. ATP:IDP phosphotransferase (EC 2.7.4.6), encoded by 1590_._471_._peg_._210.
- H2O + ADPribose -> AMP + 2 H+ + ribose-5-phosphate in the cytosol. ADPribose ribophosphohydrolase (EC 3.6.1.-, 3.6.1.13, 3.6.1.21), encoded by 1590_._471_._peg_._1871.
- ATP + Deoxyadenosine <-> ADP + H+ + dAMP in the cytosol. ATP:deoxyadenosine 5'-phosphotransferase (EC 2.7.1.76), encoded by (1590_._471_._peg_._1120 or 1590_._471_._peg_._887) and (1590_._471_._peg_._1120 or 1590_._471_._peg_._887).
- ATP + H+ + dAMP <-> ADP + dADP in the cytosol. ATP:dAMP phosphotransferase (EC 2.7.4.11, 2.7.4.3), encoded by 1590_._471_._peg_._922.
- ATP + dADP <-> ADP + dATP in the cytosol. ATP:dADP phosphotransferase (EC 2.7.4.6), encoded by 1590_._471_._peg_._210.
- ADP + trdrd -> H2O + dADP + trdox in the cytosol. 2'-Deoxyadenosine 5'-diphosphate:oxidized-thioredoxin 2'-oxidoreductase (EC 1.17.4.1), encoded by 1590_._471_._peg_._2240 and 1590_._471_._peg_._585 and 1590_._471_._peg_._586.
- ATP + GTP <-> AMP + 2 H+ + Guanosine 5'-triphosphate,3'-diphosphate in the cytosol. ATP:GTP 3'-diphosphotransferase (EC 2.7.6.5), encoded by 1590_._471_._peg_._1661 or (1590_._471_._peg_._1903 or 1590_._471_._peg_._251).
- H2O + 2',3'-Cyclic AMP -> H+ + 3'-AMP in the cytosol. 2',3'-Cyclic AMP 3'-nucleotidohydrolase (EC 3.1.4.16), encoded by 1590_._471_._peg_._2833.
- H2O + 2',3'-Cyclic GMP -> H+ + Gp in the cytosol. 2',3'-Cyclic GMP 3'-nucleotidohydrolase (EC 3.1.4.16), encoded by 1590_._471_._peg_._2833.
- ATP + Adenosine <-> ADP + AMP + H+ in the cytosol. ATP:adenosine 5'-phosphotransferase (EC 2.7.1.20, 2.7.1.74), encoded by 1590_._471_._peg_._1238.
- GDP + trdrd -> H2O + dGDP + trdox in the cytosol. 2'-Deoxyguanosine 5'-diphosphate:oxidized-thioredoxin 2'-oxidoreductase (EC 1.17.4.1), encoded by 1590_._471_._peg_._2240 and 1590_._471_._peg_._585 and 1590_._471_._peg_._586.
- H2O + 5-Hydroxyisourate -> H+ + 5-Hydroxy-2-oxo-4-ureido-2,5-dihydro-1H-imidazole-5-carboxylate in the cytosol. 5-Hydroxyisourate amidohydrolase (EC 3.5.2.17), encoded by 1590_._471_._peg_._2263.
- 5-Hydroxy-2-oxo-4-ureido-2,5-dihydro-1H-imidazole-5-carboxylate -> CO2 + (R)-Allantoin in the cytosol. rxn04457, no gene assigned.
- ATP + trdrd -> H2O + dATP + trdox in the cytosol. 2'-Deoxyadenosine 5'-triphosphate:oxydized-thioredoxin 2'-oxidoreductase (EC 1.17.4.2), encoded by 1590_._471_._peg_._2454.

Genes: 1590_._471_._peg_._448, 1590_._471_._peg_._357, 1590_._471_._peg_._784, 1590_._471_._peg_._2742, 1590_._471_._peg_._1153, 1590_._471_._peg_._1661, 1590_._471_._peg_._2744, 1590_._471_._peg_._922, 1590_._471_._peg_._2793, 1590_._471_._peg_._2454, 1590_._471_._peg_._1120, 1590_._471_._peg_._887, 1590_._471_._peg_._2178, 1590_._471_._peg_._3098, 1590_._471_._peg_._1084, 1590_._471_._peg_._1787, 1590_._471_._peg_._2279, 1590_._471_._peg_._1367, 1590_._471_._peg_._210, 1590_._471_._peg_._2743, 1590_._471_._peg_._1331, 1590_._471_._peg_._2283, 1590_._471_._peg_._2278, 1590_._471_._peg_._1000, 1590_._471_._peg_._2276, 1590_._471_._peg_._1871, 1590_._471_._peg_._2275, 1590_._471_._peg_._2240, 1590_._471_._peg_._585, 1590_._471_._peg_._586, 1590_._471_._peg_._1903, 1590_._471_._peg_._251, 1590_._471_._peg_._2833, 1590_._471_._peg_._2685, 1590_._471_._peg_._2280, 1590_._471_._peg_._2281, 1590_._471_._peg_._2282, 1590_._471_._peg_._1238, 1590_._471_._peg_._2263, 1590_._471_._peg_._2277